Biosynthesis of cofactors - Shewanella chilikensis (part 1 of 2)
KEGG pathway schk01240
Organism: Shewanella chilikensis (Prokaryotes > Bacteria > other Gammaproteobacteria > Shewanella)
Projected from a reference pathway through KEGG orthologs, so not all of it need apply to this organism.
Class: Pathway map

[Heme biosynthesis, plants and bacteria, glutamate => heme (module M00121, complete in this genome)]
(1) L-Glutamate => L-Glutamyl-tRNA(Glu). tRNA(Glu) + L-Glutamate + ATP <=> L-Glutamyl-tRNA(Glu) + Diphosphate + AMP (R05578, EC 6.1.1.17). Catalysed by glutamyl-tRNA synthetase: gltX (GII14_14720).
(2) L-Glutamyl-tRNA(Glu) => (S)-4-Amino-5-oxopentanoate. L-Glutamyl-tRNA(Glu) + NADPH + H+ <=> (S)-4-Amino-5-oxopentanoate + tRNA(Glu) + NADP+ (R04109, EC 1.2.1.70). Catalysed by glutamyl-tRNA reductase: hemA (GII14_16440).
(3) (S)-4-Amino-5-oxopentanoate => 5-Aminolevulinate. 5-Aminolevulinate <=> (S)-4-Amino-5-oxopentanoate (R02272, EC 5.4.3.8). Catalysed by glutamate-1-semialdehyde 2,1-aminomutase: hemL (GII14_06350).
(4) 5-Aminolevulinate => Porphobilinogen. 2 5-Aminolevulinate <=> Porphobilinogen + 2 H2O (R00036, EC 4.2.1.24). Catalysed by porphobilinogen synthase: hemB (GII14_12085), hemB (GII14_19510).
(5) Porphobilinogen => Hydroxymethylbilane. 4 Porphobilinogen + H2O <=> Hydroxymethylbilane + 4 Ammonia (R00084, EC 2.5.1.61). Catalysed by hydroxymethylbilane synthase: hemC (GII14_19650).
(6) Hydroxymethylbilane => Uroporphyrinogen III. Hydroxymethylbilane <=> Uroporphyrinogen III + H2O (R03165, EC 4.2.1.75). Catalysed by uroporphyrinogen-III synthase: GII14_19655.
(7) Uroporphyrinogen III => Coproporphyrinogen III. Uroporphyrinogen III <=> Coproporphyrinogen III + 4 CO2 (R03197, EC 4.1.1.37). Catalysed by uroporphyrinogen decarboxylase: hemE (GII14_19180).
(8) Coproporphyrinogen III => Protoporphyrinogen IX. Coproporphyrinogen III + Oxygen <=> Protoporphyrinogen IX + 2 CO2 + 2 H2O (R03220, EC 1.3.3.3). Catalysed by coproporphyrinogen III oxidase: hemF (GII14_00155). Alternatively: Coproporphyrinogen III + 2 S-Adenosyl-L-methionine <=> Protoporphyrinogen IX + 2 CO2 + 2 L-Methionine + 2 5'-Deoxyadenosine (R06895, EC 1.3.98.3). Catalysed by oxygen-independent coproporphyrinogen III oxidase: hemN (GII14_00360).
(9) Protoporphyrinogen IX => Protoporphyrin. Protoporphyrinogen IX + 3 Quinone <=> Protoporphyrin + 3 Hydroquinone (R09489, EC 1.3.5.3). Catalysed by menaquinone-dependent protoporphyrinogen oxidase: hemG (GII14_00090), hemG (GII14_00100), hemG (GII14_17195).
(10) Protoporphyrin => Heme. Protoporphyrin + Fe2+ <=> Heme + 2 H+ (R00310, EC 4.98.1.1). Catalysed by protoporphyrin/coproporphyrin ferrochelatase: GII14_14345, GII14_16045.

[Cobalamin biosynthesis, cobyrinate a,c-diamide => cobalamin (module M00122, complete in this genome)]
(1) Cob(II)yrinate a,c diamide => Adenosyl cobyrinate a,c diamide. 2 ATP + 2 Cob(II)yrinate a,c diamide + [Reduced NADPH---hemoprotein reductase] <=> 2 Triphosphate + 2 Adenosyl cobyrinate a,c diamide + [Oxidized NADPH---hemoprotein reductase] (R12184, EC 2.5.1.17). Catalysed by cob(I)alamin adenosyltransferase: cobO (GII14_18245).
(2) Adenosyl cobyrinate a,c diamide => Adenosyl cobyrinate hexaamide. Adenosyl cobyrinate a,c diamide + 4 L-Glutamine + 4 ATP + 4 H2O <=> Adenosyl cobyrinate hexaamide + 4 L-Glutamate + 4 Orthophosphate + 4 ADP (R05225, EC 6.3.5.10). Catalysed by adenosylcobyric acid synthase: GII14_18250.
(3) Adenosyl cobyrinate hexaamide => Adenosyl cobinamide. ATP + Adenosyl cobyrinate hexaamide + (R)-1-Aminopropan-2-ol <=> ADP + Orthophosphate + Adenosyl cobinamide (R07302, EC 6.3.1.10). Catalysed by adenosylcobinamide-phosphate synthase: GII14_06420.
(4) Adenosyl cobinamide => Adenosyl cobinamide phosphate. Adenosyl cobinamide + ATP <=> Adenosyl cobinamide phosphate + ADP (R05221, EC 2.7.1.156). Catalysed by adenosylcobinamide kinase / adenosylcobinamide-phosphate guanylyltransferase: cobU (GII14_18255). Alternatively: Adenosyl cobinamide + GTP <=> Adenosyl cobinamide phosphate + GDP (R06558, EC 2.7.1.156). Catalysed by adenosylcobinamide kinase / adenosylcobinamide-phosphate guanylyltransferase: cobU.
* Alternative to steps 3-4: Adenosyl cobyrinate hexaamide => Adenosyl cobinamide phosphate. Adenosyl cobyrinate hexaamide + D-1-Aminopropan-2-ol O-phosphate + ATP <=> Adenosyl cobinamide phosphate + ADP + Orthophosphate (R06529, EC 6.3.1.10). Catalysed by adenosylcobinamide-phosphate synthase: GII14_06420.
(5) Adenosyl cobinamide phosphate => Adenosine-GDP-cobinamide. Adenosyl cobinamide phosphate + GTP <=> Adenosine-GDP-cobinamide + Diphosphate (R05222, EC 2.7.7.62). Catalysed by adenosylcobinamide kinase / adenosylcobinamide-phosphate guanylyltransferase: cobU.
(6) New starting compound: Dimethylbenzimidazole => N1-(5-Phospho-alpha-D-ribosyl)-5,6-dimethylbenzimidazole. Nicotinate D-ribonucleotide + Dimethylbenzimidazole <=> Nicotinate + N1-(5-Phospho-alpha-D-ribosyl)-5,6-dimethylbenzimidazole + H+ (R04148, EC 2.4.2.21). Catalysed by nicotinate-nucleotide--dimethylbenzimidazole phosphoribosyltransferase: cobT (GII14_18265).
(7) N1-(5-Phospho-alpha-D-ribosyl)-5,6-dimethylbenzimidazole => alpha-Ribazole. N1-(5-Phospho-alpha-D-ribosyl)-5,6-dimethylbenzimidazole + H2O <=> alpha-Ribazole + Orthophosphate (R04594, EC 3.1.3.73). Catalysed by alpha-ribazole phosphatase: GII14_18280.
(8) Adenosine-GDP-cobinamide + alpha-Ribazole => Cobamide coenzyme. Cobamide coenzyme + GMP <=> Adenosine-GDP-cobinamide + alpha-Ribazole (R05223, EC 2.7.8.26). Catalysed by adenosylcobinamide-GDP ribazoletransferase: GII14_18260.

[Riboflavin biosynthesis, plants and bacteria, GTP => riboflavin/FMN/FAD (module M00125, complete in this genome)]
(1) GTP => 2,5-Diamino-6-(5-phospho-D-ribosylamino)pyrimidin-4(3H)-one. GTP + 4 H2O <=> Formate + 2,5-Diamino-6-(5-phospho-D-ribosylamino)pyrimidin-4(3H)-one + 2 Orthophosphate (R00425, EC 3.5.4.25). Catalysed by GTP cyclohydrolase II: ribA (GII14_09260); 3,4-dihydroxy 2-butanone 4-phosphate synthase / GTP cyclohydrolase II: GII14_06925.
(2) 2,5-Diamino-6-(5-phospho-D-ribosylamino)pyrimidin-4(3H)-one => 5-Amino-6-(5'-phosphoribosylamino)uracil. 2,5-Diamino-6-(5-phospho-D-ribosylamino)pyrimidin-4(3H)-one + H2O <=> 5-Amino-6-(5'-phosphoribosylamino)uracil + Ammonia (R03459, EC 3.5.4.26). Catalysed by diaminohydroxyphosphoribosylaminopyrimidine deaminase / 5-amino-6-(5-phosphoribosylamino)uracil reductase: ribD (GII14_06915).
(3) 5-Amino-6-(5'-phosphoribosylamino)uracil => 5-Amino-6-(5'-phospho-D-ribitylamino)uracil. 5-Amino-6-(5'-phospho-D-ribitylamino)uracil + NADP+ <=> 5-Amino-6-(5'-phosphoribosylamino)uracil + NADPH + H+ (R03458, EC 1.1.1.193). Catalysed by diaminohydroxyphosphoribosylaminopyrimidine deaminase / 5-amino-6-(5-phosphoribosylamino)uracil reductase: ribD.
(4) 5-Amino-6-(5'-phospho-D-ribitylamino)uracil => 5-Amino-6-(1-D-ribitylamino)uracil. 5-Amino-6-(5'-phospho-D-ribitylamino)uracil + H2O <=> 5-Amino-6-(1-D-ribitylamino)uracil + Orthophosphate (R07280, EC 3.1.3.104). Catalysed by FMN hydrolase / 5-amino-6-(5-phospho-D-ribitylamino)uracil phosphatase: GII14_19615.
(5) New starting compound: D-Ribulose 5-phosphate => L-3,4-Dihydroxybutan-2-one 4-phosphate. D-Ribulose 5-phosphate <=> L-3,4-Dihydroxybutan-2-one 4-phosphate + Formate (R07281, EC 4.1.99.12). Catalysed by 3,4-dihydroxy 2-butanone 4-phosphate synthase: ribB (GII14_21935); 3,4-dihydroxy 2-butanone 4-phosphate synthase / GTP cyclohydrolase II: GII14_06925.
(6) 5-Amino-6-(1-D-ribitylamino)uracil + L-3,4-Dihydroxybutan-2-one 4-phosphate => 6,7-Dimethyl-8-(D-ribityl)lumazine. 5-Amino-6-(1-D-ribitylamino)uracil + L-3,4-Dihydroxybutan-2-one 4-phosphate <=> 6,7-Dimethyl-8-(D-ribityl)lumazine + 2 H2O + Orthophosphate (R04457, EC 2.5.1.78). Catalysed by 6,7-dimethyl-8-ribityllumazine synthase: ribE (GII14_06930).
(7) 6,7-Dimethyl-8-(D-ribityl)lumazine => Riboflavin. 2 6,7-Dimethyl-8-(D-ribityl)lumazine <=> Riboflavin + 5-Amino-6-(1-D-ribitylamino)uracil (R00066, EC 2.5.1.9). Catalysed by riboflavin synthase: GII14_06920, GII14_11875.
(8) Riboflavin => FMN. ATP + Riboflavin <=> ADP + FMN (R00549, EC 2.7.1.26). Catalysed by riboflavin kinase / FMN adenylyltransferase: ribF (GII14_15915).
(9) FMN => FAD. ATP + FMN <=> Diphosphate + FAD (R00161, EC 2.7.7.2). Catalysed by riboflavin kinase / FMN adenylyltransferase: ribF.

[Menaquinone biosynthesis, chorismate (+ polyprenyl-PP) => menaquinol (module M00116, complete in this genome)]
(1) Chorismate <=> Isochorismate (R01717, EC 5.4.4.2). Catalysed by menaquinone-specific isochorismate synthase: GII14_21715.
(2) Isochorismate => 2-Succinyl-5-enolpyruvyl-6-hydroxy-3-cyclohexene-1-carboxylate. Isochorismate + 2-Oxoglutarate <=> 2-Succinyl-5-enolpyruvyl-6-hydroxy-3-cyclohexene-1-carboxylate + CO2 (R08165, EC 2.2.1.9). Catalysed by 2-succinyl-5-enolpyruvyl-6-hydroxy-3-cyclohexene-1-carboxylate synthase: GII14_00705.
(3) 2-Succinyl-5-enolpyruvyl-6-hydroxy-3-cyclohexene-1-carboxylate => (1R,6R)-6-Hydroxy-2-succinylcyclohexa-2,4-diene-1-carboxylate. 2-Succinyl-5-enolpyruvyl-6-hydroxy-3-cyclohexene-1-carboxylate <=> (1R,6R)-6-Hydroxy-2-succinylcyclohexa-2,4-diene-1-carboxylate + Pyruvate (R08166, EC 4.2.99.20). Catalysed by 2-succinyl-6-hydroxy-2,4-cyclohexadiene-1-carboxylate synthase: menH (GII14_00700).
(4) (1R,6R)-6-Hydroxy-2-succinylcyclohexa-2,4-diene-1-carboxylate => 2-Succinylbenzoate. 2-Succinylbenzoate + H2O <=> (1R,6R)-6-Hydroxy-2-succinylcyclohexa-2,4-diene-1-carboxylate (R04031, EC 4.2.1.113). Catalysed by o-succinylbenzoate synthase: menC (GII14_00695).
(5) 2-Succinylbenzoate => 2-Succinylbenzoyl-CoA. ATP + 2-Succinylbenzoate + CoA <=> AMP + Diphosphate + 2-Succinylbenzoyl-CoA (R04030, EC 6.2.1.26). Catalysed by o-succinylbenzoate---CoA ligase: menE (GII14_00690).
(6) 2-Succinylbenzoyl-CoA => 1,4-Dihydroxy-2-naphthoyl-CoA. 2-Succinylbenzoyl-CoA <=> 1,4-Dihydroxy-2-naphthoyl-CoA + H2O (R07263, EC 4.1.3.36). Catalysed by naphthoate synthase: GII14_20945.
(7) 1,4-Dihydroxy-2-naphthoyl-CoA => 1,4-Dihydroxy-2-naphthoate. 1,4-Dihydroxy-2-naphthoyl-CoA + H2O <=> 1,4-Dihydroxy-2-naphthoate + CoA (R07262, EC 3.1.2.28). Catalysed by 1,4-dihydroxy-2-naphthoyl-CoA hydrolase: GII14_17850.
(8) 1,4-Dihydroxy-2-naphthoate + all-trans-Polyprenyl diphosphate => Demethylmenaquinol. all-trans-Polyprenyl diphosphate + 1,4-Dihydroxy-2-naphthoate <=> Demethylmenaquinol + Diphosphate + CO2 (R10757, EC 2.5.1.74). Catalysed by 1,4-dihydroxy-2-naphthoate polyprenyltransferase: GII14_15045.
(9) Demethylmenaquinol => Menaquinol. Demethylmenaquinol + S-Adenosyl-L-methionine <=> Menaquinol + S-Adenosyl-L-homocysteine (R09736, EC 2.1.1.163). Catalysed by demethylmenaquinone methyltransferase / 2-methoxy-6-polyprenyl-1,4-benzoquinol methylase: ubiE (GII14_19465).

[Ubiquinone biosynthesis, prokaryotes, chorismate (+ polyprenyl-PP) => ubiquinol (module M00117, complete in this genome)]
(1) Chorismate <=> 4-Hydroxybenzoate. 4-Hydroxybenzoate + Pyruvate <=> Chorismate (R01302, EC 4.1.3.40). Catalysed by chorismate lyase: GII14_21470.
(2) 4-Hydroxybenzoate + all-trans-Polyprenyl diphosphate => 4-Hydroxy-3-polyprenylbenzoate. all-trans-Polyprenyl diphosphate + 4-Hydroxybenzoate <=> 4-Hydroxy-3-polyprenylbenzoate + Diphosphate (R05000, EC 2.5.1.39). Catalysed by 4-hydroxybenzoate polyprenyltransferase: GII14_19150.
(3) 4-Hydroxy-3-polyprenylbenzoate => 2-Polyprenylphenol. 2-Polyprenylphenol + CO2 <=> 4-Hydroxy-3-polyprenylbenzoate (R04985, EC 4.1.1.98). Catalysed by 4-hydroxy-3-polyprenylbenzoate decarboxylase: ubiD (GII14_19420); flavin prenyltransferase: GII14_17360.
(4) 2-Polyprenylphenol => 2-Polyprenyl-6-hydroxyphenol. 2-Polyprenylphenol + NADPH + H+ + Oxygen <=> 2-Polyprenyl-6-hydroxyphenol + NADP+ + H2O (R08768, EC 1.14.13.240). Catalysed by 2-polyprenylphenol 6-hydroxylase: GII14_04020.
(5) 2-Polyprenyl-6-hydroxyphenol => 2-Polyprenyl-6-methoxyphenol. 2-Polyprenyl-6-hydroxyphenol + S-Adenosyl-L-methionine <=> 2-Polyprenyl-6-methoxyphenol + S-Adenosyl-L-homocysteine (R08769, EC 2.1.1.222). Catalysed by 2-polyprenyl-6-hydroxyphenyl methylase / 3-demethylubiquinone-9 3-methyltransferase: ubiG (GII14_11650).
(6) 2-Polyprenyl-6-methoxyphenol => 2-Methoxy-6-all-trans-polyprenyl-1,4-benzoquinol. 2-Polyprenyl-6-methoxyphenol + Oxygen <=> 2-Methoxy-6-all-trans-polyprenyl-1,4-benzoquinol + H2O (R12658, EC 1.14.13.-). Catalysed by 2-octaprenyl-6-methoxyphenol hydroxylase: ubiH (GII14_04015).
(7) 2-Methoxy-6-all-trans-polyprenyl-1,4-benzoquinol => 5-Methoxy-2-methyl-3-(all-trans-polyprenyl)benzene-1,4-diol. S-Adenosyl-L-methionine + 2-Methoxy-6-all-trans-polyprenyl-1,4-benzoquinol <=> S-Adenosyl-L-homocysteine + 5-Methoxy-2-methyl-3-(all-trans-polyprenyl)benzene-1,4-diol (R09737, EC 2.1.1.201). Catalysed by demethylmenaquinone methyltransferase / 2-methoxy-6-polyprenyl-1,4-benzoquinol methylase: ubiE.
(8) 5-Methoxy-2-methyl-3-(all-trans-polyprenyl)benzene-1,4-diol => 3-Demethylubiquinol. 5-Methoxy-2-methyl-3-(all-trans-polyprenyl)benzene-1,4-diol + Reduced acceptor + Oxygen <=> 3-Demethylubiquinol + Acceptor + H2O (R12067, EC 1.14.99.60). Catalysed by 3-demethoxyubiquinol 3-hydroxylase: GII14_04640.
(9) 3-Demethylubiquinol => Ubiquinol. S-Adenosyl-L-methionine + 3-Demethylubiquinol <=> S-Adenosyl-L-homocysteine + Ubiquinol (R12657, EC 2.1.1.64). Catalysed by 2-polyprenyl-6-hydroxyphenyl methylase / 3-demethylubiquinone-9 3-methyltransferase: ubiG.

[Ubiquinone biosynthesis, O2-independent, prokaryotes, chorismate (+ polyprenyl-PP) => ubiquinol (module M00989, complete in this genome)]
(1) Chorismate <=> 4-Hydroxybenzoate. Reaction R01302 (GII14_21470), as in step 1 of module M00117.
(2) 4-Hydroxybenzoate + all-trans-Polyprenyl diphosphate => 4-Hydroxy-3-polyprenylbenzoate. Reaction R05000 (GII14_19150), as in step 2 of module M00117.
(3) 4-Hydroxy-3-polyprenylbenzoate => 2-Polyprenylphenol. Reaction R04985 (ubiD, GII14_17360), as in step 3 of module M00117.
(4) 2-Polyprenylphenol => 2-Polyprenyl-6-hydroxyphenol. 2-Polyprenylphenol + Prephenate + Acceptor <=> 2-Polyprenyl-6-hydroxyphenol + Phenylpyruvate + CO2 + Reduced acceptor (R13439, EC 1.97.1.15). Catalysed by 2-(all-trans-polyprenyl)phenol 6-hydroxylase (prephenate) UbiU: GII14_15820; 2-(all-trans-polyprenyl)phenol 6-hydroxylase (prephenate) UbiV: GII14_15825.
(5) 2-Polyprenyl-6-hydroxyphenol => 2-Polyprenyl-6-methoxyphenol. Reaction R08769 (ubiG), as in step 5 of module M00117.
(6) 2-Polyprenyl-6-methoxyphenol => 2-Methoxy-6-all-trans-polyprenyl-1,4-benzoquinol. 2-Polyprenyl-6-methoxyphenol + Prephenate + Acceptor <=> 2-Methoxy-6-all-trans-polyprenyl-1,4-benzoquinol + Phenylpyruvate + CO2 + Reduced acceptor (R13440, EC 1.97.1.15). Catalysed by 2-(all-trans-polyprenyl)phenol 6-hydroxylase (prephenate) UbiU: GII14_15820; 2-(all-trans-polyprenyl)phenol 6-hydroxylase (prephenate) UbiV: GII14_15825.
(7) 2-Methoxy-6-all-trans-polyprenyl-1,4-benzoquinol => 5-Methoxy-2-methyl-3-(all-trans-polyprenyl)benzene-1,4-diol. Reaction R09737 (ubiE), as in step 7 of module M00117.
(8) 5-Methoxy-2-methyl-3-(all-trans-polyprenyl)benzene-1,4-diol => 3-Demethylubiquinol. 5-Methoxy-2-methyl-3-(all-trans-polyprenyl)benzene-1,4-diol + Prephenate + Acceptor <=> 3-Demethylubiquinol + Phenylpyruvate + CO2 + Reduced acceptor (R13441, EC 1.97.1.15). Catalysed by 2-(all-trans-polyprenyl)phenol 6-hydroxylase (prephenate) UbiU: GII14_15820; 2-(all-trans-polyprenyl)phenol 6-hydroxylase (prephenate) UbiV: GII14_15825.
(9) 3-Demethylubiquinol => Ubiquinol. Reaction R12657 (ubiG), as in step 9 of module M00117.

[Tetrahydrofolate biosynthesis, GTP => THF (module M00126, complete in this genome)]
(1) GTP => Formamidopyrimidine nucleoside triphosphate. GTP + H2O <=> Formamidopyrimidine nucleoside triphosphate (R00428, EC 3.5.4.16). Catalysed by GTP cyclohydrolase IA: folE (GII14_20045).
(2) Formamidopyrimidine nucleoside triphosphate => 2,5-Diaminopyrimidine nucleoside triphosphate. Formamidopyrimidine nucleoside triphosphate + H2O <=> 2,5-Diaminopyrimidine nucleoside triphosphate + Formate (R05046, EC 3.5.4.16). Catalysed by GTP cyclohydrolase IA: folE.
(3) 2,5-Diaminopyrimidine nucleoside triphosphate <=> 2,5-Diamino-6-(5'-triphosphoryl-3',4'-trihydroxy-2'-oxopentyl)-amino-4-oxopyrimidine (R05048, EC 3.5.4.16). Catalysed by GTP cyclohydrolase IA: folE.
(4) 2,5-Diamino-6-(5'-triphosphoryl-3',4'-trihydroxy-2'-oxopentyl)-amino-4-oxopyrimidine => 7,8-Dihydroneopterin 3'-triphosphate. 7,8-Dihydroneopterin 3'-triphosphate + H2O <=> 2,5-Diamino-6-(5'-triphosphoryl-3',4'-trihydroxy-2'-oxopentyl)-amino-4-oxopyrimidine (R04639, EC 3.5.4.16). Catalysed by GTP cyclohydrolase IA: folE.
(5) 7,8-Dihydroneopterin 3'-triphosphate => Dihydroneopterin phosphate. Reaction R04638. No gene is listed for this step.
(6) Dihydroneopterin phosphate => 7,8-Dihydroneopterin. Reaction R04621. No gene is listed for this step.
* Alternative to steps 5-6: 7,8-Dihydroneopterin 3'-triphosphate => 7,8-Dihydroneopterin. 7,8-Dihydroneopterin 3'-triphosphate + 3 H2O <=> 7,8-Dihydroneopterin + 3 Orthophosphate (R04620, EC 3.1.3.1). Catalysed by alkaline phosphatase: GII14_09995, GII14_10000, GII14_18335; alkaline phosphatase D: GII14_02760.
(7) 7,8-Dihydroneopterin => 6-(Hydroxymethyl)-7,8-dihydropterin. 7,8-Dihydroneopterin <=> Glycolaldehyde + 6-(Hydroxymethyl)-7,8-dihydropterin (R03504, EC 4.1.2.25). Catalysed by 7,8-dihydroneopterin aldolase/epimerase/oxygenase: folB (GII14_16245).
(8) 6-(Hydroxymethyl)-7,8-dihydropterin => 6-Hydroxymethyl-7,8-dihydropterin diphosphate. ATP + 6-(Hydroxymethyl)-7,8-dihydropterin <=> AMP + 6-Hydroxymethyl-7,8-dihydropterin diphosphate (R03503, EC 2.7.6.3). Catalysed by 2-amino-4-hydroxy-6-hydroxymethyldihydropteridine diphosphokinase: folK (GII14_16240), folK (GII14_17325).
(9) From the product of step 7: 6-(Hydroxymethyl)-7,8-dihydropterin => Dihydropteroate. 6-(Hydroxymethyl)-7,8-dihydropterin + 4-Aminobenzoate <=> Dihydropteroate + H2O (R03066, EC 2.5.1.15). Catalysed by dihydropteroate synthase: folP (GII14_05250).
(10) From the product of step 8: 6-Hydroxymethyl-7,8-dihydropterin diphosphate => Dihydropteroate. 6-Hydroxymethyl-7,8-dihydropterin diphosphate + 4-Aminobenzoate <=> Diphosphate + Dihydropteroate (R03067, EC 2.5.1.15). Catalysed by dihydropteroate synthase: folP.
(11) Dihydropteroate => Dihydrofolate. ATP + Dihydropteroate + L-Glutamate <=> ADP + Orthophosphate + Dihydrofolate (R02237, EC 6.3.2.12, 6.3.2.17). Catalysed by dihydrofolate synthase / folylpolyglutamate synthase: folC (GII14_09425).
(12) Dihydrofolate <=> Tetrahydrofolate. Tetrahydrofolate + NAD+ <=> Dihydrofolate + NADH + H+ (R00936, EC 1.5.1.3). Catalysed by dihydrofolate reductase: folA (GII14_17580). Alternatively: Tetrahydrofolate + NADP+ <=> Dihydrofolate + NADPH + H+ (R00939, EC 1.5.1.3). Catalysed by dihydrofolate reductase: folA.

[Pyridoxal phosphate biosynthesis, erythrose-4P => pyridoxal-P (module M00124, complete in this genome)]
(1) D-Erythrose 4-phosphate <=> 4-Phospho-D-erythronate. D-Erythrose 4-phosphate + NAD+ + H2O <=> 4-Phospho-D-erythronate + NADH + H+ (R01825, EC 1.2.1.72). Catalysed by D-erythrose 4-phosphate dehydrogenase: GII14_17495.
(2) 4-Phospho-D-erythronate <=> 2-Oxo-3-hydroxy-4-phosphobutanoate. 4-Phospho-D-erythronate + NAD+ <=> 2-Oxo-3-hydroxy-4-phosphobutanoate + NADH + H+ (R04210, EC 1.1.1.290). Catalysed by erythronate-4-phosphate dehydrogenase: GII14_09405.
(3) 2-Oxo-3-hydroxy-4-phosphobutanoate <=> O-Phospho-4-hydroxy-L-threonine. O-Phospho-4-hydroxy-L-threonine + 2-Oxoglutarate <=> 2-Oxo-3-hydroxy-4-phosphobutanoate + L-Glutamate (R05085, EC 2.6.1.52). Catalysed by phosphoserine aminotransferase: serC (GII14_11640).
(4) O-Phospho-4-hydroxy-L-threonine => 2-Amino-3-oxo-4-phosphonooxybutyrate. O-Phospho-4-hydroxy-L-threonine + NAD+ <=> 2-Amino-3-oxo-4-phosphonooxybutyrate + NADH + H+ (R05681, EC 1.1.1.262). Catalysed by 4-hydroxythreonine-4-phosphate dehydrogenase: pdxA (GII14_17005).
(5) 2-Amino-3-oxo-4-phosphonooxybutyrate => 3-Amino-2-oxopropyl phosphate. 2-Amino-3-oxo-4-phosphonooxybutyrate <=> 3-Amino-2-oxopropyl phosphate + CO2 (R07406, EC 1.1.1.262). Catalysed by 4-hydroxythreonine-4-phosphate dehydrogenase: pdxA.
(6) 3-Amino-2-oxopropyl phosphate => Pyridoxine phosphate. 3-Amino-2-oxopropyl phosphate + 1-Deoxy-D-xylulose 5-phosphate <=> Pyridoxine phosphate + Orthophosphate + 2 H2O (R05838, EC 2.6.99.2). Catalysed by pyridoxine 5-phosphate synthase: pdxJ (GII14_06655).
(7) Pyridoxine phosphate => Pyridoxal phosphate. Pyridoxine phosphate + Oxygen <=> Hydrogen peroxide + Pyridoxal phosphate (R00278, EC 1.4.3.5). Catalysed by pyridoxamine 5'-phosphate oxidase: pdxH (GII14_09725).

[Pyrimidine ribonucleotide biosynthesis, UMP => UDP/UTP,CDP/CTP (module M00052, complete in this genome)]
(1) UMP <=> UDP. ATP + UMP <=> ADP + UDP (R00158, EC 2.7.4.22). Catalysed by uridylate kinase: pyrH (GII14_15445).
(2) UDP <=> UTP. ATP + UDP <=> ADP + UTP (R00156, EC 2.7.4.6). Catalysed by nucleoside-diphosphate kinase: GII14_14450.
(3) UTP => CTP. ATP + UTP + Ammonia <=> ADP + Orthophosphate + CTP (R00571, EC 6.3.4.2). Catalysed by CTP synthase: GII14_15180. Alternatively: ATP + UTP + L-Glutamine + H2O <=> ADP + Orthophosphate + CTP + L-Glutamate (R00573, EC 6.3.4.2). Catalysed by CTP synthase: GII14_15180.
(4) CTP <=> CDP. ATP + CDP <=> ADP + CTP (R00570, EC 2.7.4.6). Catalysed by nucleoside-diphosphate kinase: GII14_14450.

[NAD biosynthesis, aspartate => quinolinate => NAD (module M00115, complete in this genome)]
(1) L-Aspartate => Iminoaspartate. L-Aspartate + Oxygen <=> Iminoaspartate + Hydrogen peroxide (R00481, EC 1.4.3.16). Catalysed by L-aspartate oxidase: nadB (GII14_06605).
(2) Iminoaspartate => Quinolinate. Quinolinate + 2 H2O + Orthophosphate <=> Iminoaspartate + Glycerone phosphate (R04292, EC 2.5.1.72). Catalysed by quinolinate synthase: nadA (GII14_11795).
(3) Quinolinate => Nicotinate D-ribonucleotide. Nicotinate D-ribonucleotide + Diphosphate + CO2 <=> Quinolinate + 5-Phospho-alpha-D-ribose 1-diphosphate (R03348, EC 2.4.2.19). Catalysed by nicotinate-nucleotide pyrophosphorylase (carboxylating): nadC (GII14_02070).
(4) Nicotinate D-ribonucleotide => Deamino-NAD+. ATP + Nicotinate D-ribonucleotide <=> Diphosphate + Deamino-NAD+ (R03005, EC 2.7.7.18). Catalysed by nicotinate-nucleotide adenylyltransferase: nadD (GII14_16735).
(5) Deamino-NAD+ => NAD+. ATP + Deamino-NAD+ + Ammonia <=> AMP + Diphosphate + NAD+ (R00189, EC 6.3.1.5). Catalysed by NAD+ synthase: nadE (GII14_12885).

[Coenzyme A biosynthesis, pantothenate => CoA (module M00120, complete in this genome)]
(1) Pantothenate => D-4'-Phosphopantothenate. ATP + Pantothenate <=> ADP + D-4'-Phosphopantothenate (R03018, EC 2.7.1.33). Catalysed by type I pantothenate kinase: GII14_00950.
(2) D-4'-Phosphopantothenate => (R)-4'-Phosphopantothenoyl-L-cysteine. CTP + D-4'-Phosphopantothenate + L-Cysteine <=> CMP + Diphosphate + (R)-4'-Phosphopantothenoyl-L-cysteine (R04231, EC 6.3.2.5). Catalysed by phosphopantothenoylcysteine decarboxylase / phosphopantothenate---cysteine ligase: coaBC (GII14_20065).
